One subsystem of Fischerella-sp-NIES-3754 (paromita98/RECONSTRUCTION-OF-GENOME-SCALE-METABOLIC-MODEL), a genome-scale metabolic model of an organism or community that the file does not name: 9 reactions and 3 genes.

reaction | equation | compartment | EC | gene rule | PMID
NAD+ phosphohydrolase | H2O + NAD -> 2 H+ + AMP + Nicotinamide ribonucleotide | cytosol | 3.6.1.23, 3.6.1.9, 3.6.1.19 | - | -
ATP:nicotinamide-nucleotide adenylyltransferase | ATP + Nicotinamide ribonucleotide <-> PPi + NAD | cytosol | 2.7.7.18 | - | -
Nicotinamide amidohydrolase | H2O + Nicotinamide -> NH3 + Niacin | cytosol | 3.5.1.19 | NZ_AP017305_1_804964_806412 | -
Nicotinate D-ribonucleotide:diphosphate phosphoribosyltransferase | PRPP + Niacin -> PPi + Nicotinate ribonucleotide | cytosol | 6.3.4.21, 2.4.2.11 | NZ_AP017305_1_4801809_4800529 | -
ATP:nicotinamide-nucleotide adenylyltransferase | ATP + Nicotinate ribonucleotide <-> PPi + Deamido-NAD | cytosol | 2.7.7.18 | - | -
deamido-NAD+:ammonia ligase (AMP-forming) | NH3 + ATP + Deamido-NAD -> PPi + 2 H+ + NAD + AMP | cytosol | 6.3.5.1 | NZ_AP017305_1_4799073_4797412 | -
Deamido-NAD+:L-glutamine amido-ligase (AMP-forming) | H2O + ATP + L-Glutamine + Deamido-NAD -> PPi + 2 H+ + NAD + L-Glutamate + AMP | cytosol | 6.3.5.1 | NZ_AP017305_1_4799073_4797412 | -
Deamino-NAD+ nucleotidohydrolase | H2O + Deamido-NAD -> 2 H+ + AMP + Nicotinate ribonucleotide | cytosol | 3.6.1.23, 3.6.1.9, 3.6.1.19 | - | -
nicotinic acid mononucleotide pyrophosphorylase | H2O + ATP + PRPP + Niacin -> PPi + Phosphate + H+ + ADP + Nicotinate ribonucleotide | cytosol | 6.3.4.21, 2.4.2.11 | NZ_AP017305_1_4801809_4800529 | -

Subsystem: NAD salvage pathway I (PNC VI cycle)